Organism: Mus musculus
Category: Metabolic
Propagated by homology from PW043775

Description
A triglyceride (TG, triacylglycerol, TAG, or triacylglyceride) is an ester derived from glycerol and three fatty acids. Triglycerides are the main constituents of body fat in humans and other animals, as well as vegetable fat. They are also present in the blood to enable the bidirectional transference of adipose fat and blood glucose from the liver, and are a major component of human skin oils (Wikipedia). De novo biosynthesis of triglycerides is also known as the phosphatidic acid pathway, and it is mainly associated with the liver and adipose tissue. All membrane-localized enzymes are coloured dark green in the image. First, dihydroxyacetone phosphate (or glycerone phosphate) from glycolysis is used by the cytosolic enzyme glycerol-3-phosphate dehydrogenase [NAD(+)] to synthesize sn-glycerol 3-phosphate. Second, the mitochondrial outer membrane enzyme glycerol-3-phosphate acyltransferase esterifies an acyl-group to the sn-1 position of sn-glycerol 3-phosphate to form 1-acyl-sn-glycerol 3-phosphate (lysophosphatidic acid or LPA). The next three steps are localized to the endoplasmic reticulum membrane. The enzyme 1-acyl-sn-glycerol-3-phosphate acyltransferase converts LPA into phosphatidic acid (1,2-diacyl-sn-glycerol 3-phosphate) by esterifying an acyl-group to the sn-2 position of the glycerol backbone. Next, magnesium-dependent phosphatidate phosphatase catalyzes the conversion of phosphatidic acid into diacylglycerol. Last, the enzyme diacylglycerol O-acyltransferase synthesizes triacylglycerol from diacylglycerol and a fatty acyl-CoA.

Reactions
1. NADH + Dihydroxyacetone phosphate + Hydrogen Ion => NAD + Glycerol 3-phosphate; catalysed by Glycerol-3-phosphate dehydrogenase [NAD(+)], cytoplasmic (Gpd1)
2. Isotetracosanoyl-CoA + Glycerol 3-phosphate => Coenzyme A + LPA(i-24:0/0:0); catalysed by Glycerol-3-phosphate acyltransferase 1, mitochondrial (Gpam)
3. Transport: LPA(i-24:0/0:0) [Mitochondrial Outer Membrane] => LPA(i-24:0/0:0) [Endoplasmic Reticulum Membrane]
4. Anteisopentadecanoyl-CoA + LPA(i-24:0/0:0) => Coenzyme A + PA(i-24:0/a-15:0); catalysed by 1-acyl-sn-glycerol-3-phosphate acyltransferase beta (Agpat2)
5. PA(i-24:0/a-15:0) + Water => DG(i-24:0/a-15:0/0:0) + Phosphate; catalysed by Phosphatidate phosphatase LPIN1 (Lpin1)
6. Anteisoheptadecanoyl-CoA + DG(i-24:0/a-15:0/0:0) => Coenzyme A + TG(i-24:0/a-15:0/a-17:0); catalysed by Diacylglycerol O-acyltransferase 1 (Dgat1)

Linked pathways
Glycolysis via Dihydroxyacetone phosphate

Proteins
Diacylglycerol O-acyltransferase 1 (Dgat1, Q9Z2A7); Glycerol-3-phosphate acyltransferase 1, mitochondrial (Gpam, Q61586); Phosphatidate phosphatase LPIN1 (Lpin1, Q91ZP3); 1-acyl-sn-glycerol-3-phosphate acyltransferase beta (Agpat2, Q8K3K7); Glycerol-3-phosphate dehydrogenase [NAD(+)], cytoplasmic (Gpd1, P13707)

Metabolites
Anteisoheptadecanoyl-CoA; Anteisopentadecanoyl-CoA; Coenzyme A; DG(i-24:0/a-15:0/0:0); Dihydroxyacetone phosphate; Glycerol 3-phosphate; Hydrogen Ion; Isotetracosanoyl-CoA; LPA(i-24:0/0:0); NAD; NADH; PA(i-24:0/a-15:0); Phosphate; TG(i-24:0/a-15:0/a-17:0); Water

References
PMID 8944226

Pathway: De Novo Triacylglycerol Biosynthesis TG(i-24:0/a-15:0/a-17:0) (SMP0104481, PW105521)